AGORA2 Campylobacter jejuni subsp jejuni 1893: Tetrahydrobiopterin metabolism
Organism: Campylobacter jejuni subsp jejuni 1893
3 reactions and 3 genes.

1. 6, 7-Dihydropteridine Reductase (DHPR), EC 1.5.1.34
   6,7-dihydrobiopterin + proton + Nicotinamide adenine dinucleotide - reduced → Nicotinamide adenine dinucleotide + 5,6,7,8-tetrahydrobiopterin  (cytosol)
   Genes: CJE79_RS05195 or CJE79_RS05200

2. GTP Cyclohydrolase I (GTPCI), EC 3.5.4.16
   GTP + Water → 7,8-dihydroneopterin 3-triphosphate(4-) + Formate + proton  (cytosol)
   Genes: 889234.3.1146_1.peg

3. NADPH:6, 7-Dihydropteridine Oxidoreductase Ec:1.5.1.34 (r0398)
   6,7-dihydrobiopterin + proton + Nicotinamide adenine dinucleotide phosphate - reduced → Nicotinamide adenine dinucleotide phosphate + 5,6,7,8-tetrahydrobiopterin  (cytosol)
   Genes: CJE79_RS05195 or CJE79_RS05200